One subsystem of bin89.mdl (vicru93/Community-scale-metabolic-modelling-in-AD), a genome-scale metabolic model of an organism or community that the file does not name: 6 reactions and 20 genes.
The model file names no subsystems; reactions are grouped by the subsystem or pathway that their identifiers have in BiGG, VMH, KEGG or MetaCyc, so a group may be only a fragment of its pathway.

1. dTTP:alpha-D-glucose-1-phosphate thymidylyltransferase, EC 2.7.7.24
   Glucose-1-phosphate + TTP → PPi + dTDPglucose  (cytosol)
   Genes: bin89.fa_assembly.RAST.CDS.1615_mRNA and bin89.fa_assembly.RAST.CDS.703_mRNA and bin89.fa_assembly.RAST.CDS.1615 and bin89.fa_assembly.RAST.CDS.703
   Rhea 15228; KEGG R02328; MetaNetX MNXR141930, MNXR140045

2. dTDPglucose 4,6-hydro-lyase, EC 4.2.1.46
   dTDPglucose → H2O + dTDP-4-oxo-6-deoxy-D-glucose  (cytosol)
   Genes: bin89.fa_assembly.RAST.CDS.1894 and bin89.fa_assembly.RAST.CDS.2351 and bin89.fa_assembly.RAST.CDS.1894_mRNA and bin89.fa_assembly.RAST.CDS.2351_mRNA
   Rhea 17224; KEGG R06513; MetaNetX MNXR104761

3. dTDP-4-dehydro-6-deoxy-D-glucose 3,5-epimerase, EC 5.1.3.13
   dTDP-4-oxo-6-deoxy-D-glucose ⇌ dTDP-4-oxo-L-rhamnose  (cytosol)
   Genes: bin89.fa_assembly.RAST.CDS.1339_mRNA and bin89.fa_assembly.RAST.CDS.1339 and bin89.fa_assembly.RAST.CDS.1612_mRNA and bin89.fa_assembly.RAST.CDS.1612
   Rhea 16972; KEGG R06514; MetaNetX MNXR104759

4. dTDP-6-deoxy-L-mannose:NADP+ 4-oxidoreductase, EC 1.1.1.133
   NADP + dTDP-rhamnose ⇌ NADPH + H+ + dTDP-4-oxo-L-rhamnose  (cytosol)
   Genes: bin89.fa_assembly.RAST.CDS.1937 and bin89.fa_assembly.RAST.CDS.1937_mRNA
   Rhea 21799; KEGG R02777; MetaNetX MNXR139139, MNXR141963

5. 1D-myo-Inositol 3-phosphate phosphohydrolase, EC 3.1.3.25
   H2O + Inositol 3-phosphate → Phosphate + L-Inositol  (cytosol)
   Genes: bin89.fa_assembly.RAST.CDS.854_mRNA and bin89.fa_assembly.RAST.CDS.854
   Rhea 30740, 30742; KEGG R01187; MetaNetX MNXR101574

6. myo-Inositol:NAD+ 2-oxidoreductase, EC 1.1.1.18
   NAD + L-Inositol ⇌ NADH + H+ + 2-Inosose  (cytosol)
   Genes: bin89.fa_assembly.RAST.CDS.736 and bin89.fa_assembly.RAST.CDS.739 and bin89.fa_assembly.RAST.CDS.739_mRNA and bin89.fa_assembly.RAST.CDS.736_mRNA
   Rhea 16952; KEGG R01183; MetaNetX MNXR100842

Subsystem: Streptomycin biosynthesis